Glycerophospholipid metabolism in Streptococcus agalactiae GB00893
Subsystem of AGORA2 Streptococcus agalactiae GB00893, a genome-scale metabolic model of Streptococcus agalactiae GB00893, version 2.01. It holds 130 reactions and 40 genes.

1. 14-methyl-hexa-decanoyl-ACP[acyl-carrier-protein] transferase (AIHPDCOATA), EC 2.3.1.180
   14-methyl-hexa-decanoyl-ACP + Coenzyme A <=> acyl carrier protein + fa12coa,Anteiso-C17:0 CoA Anteisoheptadecanoyl-CoA  (cytosol)
   Genes: SAG0348_RS119790 or WP_001044781.1

2. 2-methylbutanoyl-CoA[acyl-carrier-protein] transferase (2MBCOATA), EC 2.3.1.180
   2-methylbutanoyl-CoA(4-) + acyl carrier protein <=> 2-methylbutanoyl-ACP,2-methylbutyryl-ACP + Coenzyme A  (cytosol)
   Genes: WP_001044781.1 or SAG0348_RS119790

3. 12-methyl-tetra-decanoyl-ACP[acyl-carrier-protein] transferase (AIPDCOATA), EC 2.3.1.180
   12-methyl-tetra-decanoyl-ACP + Coenzyme A <=> acyl carrier protein + fa4coa,Anteiso-C15:0 CoA Anteisopentadecanoyl-CoA  (cytosol)
   Genes: WP_001044781.1 or SAG0348_RS119790

4. 2-methylpropionyl-CoA[acyl-carrier-protein] transferase (IBCOATA), EC 2.3.1.180
   acyl carrier protein + isobutyryl-CoA(4-) <=> 2-methylpropionyl-ACP,isobutyryl-ACP + Coenzyme A  (cytosol)
   Genes: WP_001044781.1 or SAG0348_RS119790

5. 14-methyl-pentadecanoyl-ACP[acyl-carrier-protein] transferase (IHDCOATA), EC 2.3.1.180
   14-methyl-pentadecanoyl-ACP + Coenzyme A <=> acyl carrier protein + fa6coa,Iso-C16:0 CoA Isohexadecanoyl-CoA  (cytosol)
   Genes: WP_001044781.1 or SAG0348_RS119790

6. 15-methyl-hexa-decanoyl-ACP[acyl-carrier-protein] transferase (IHPDCOATA), EC 2.3.1.180
   15-methyl-hexa-decanoyl-ACP + Coenzyme A <=> acyl carrier protein + fa11coa, Iso-C17:0 CoA Isoheptadecanoyl-CoA  (cytosol)
   Genes: WP_001044781.1 or SAG0348_RS119790

7. 13-methyl-tetra-decanoyl-ACP[acyl-carrier-protein] transferase (IPDCOATA), EC 2.3.1.180
   13-methyl-tetra-decanoyl-ACP + Coenzyme A <=> acyl carrier protein + fa3coa,Iso-C15:0 CoA Isopentadecanoyl-CoA  (cytosol)
   Genes: SAG0348_RS119790 or WP_001044781.1

8. 12-methyl-tridecanoyl-ACP[acyl-carrier-protein] transferase (ITDCOATA), EC 2.3.1.180
   12-methyl-tridecanoyl-ACP + Coenzyme A <=> acyl carrier protein + fa1coa,Iso-C14:0 CoA Isotetradecanoyl-CoA  (cytosol)
   Genes: SAG0348_RS119790 or WP_001044781.1

9. 3-methylbutanoyl-CoA[acyl-carrier-protein] transferase (IVCOATA), EC 2.3.1.180
   acyl carrier protein + Isovaleryl-CoA <=> 3-methylbutanoyl-ACP,isovaleryl-ACP + Coenzyme A  (cytosol)
   Genes: SAG0348_RS119790 or WP_001044781.1

10. hexadecanoyl-ACP[acyl-carrier-protein] transferase (PMTCOATA), EC 2.3.1.180
   Coenzyme A + Palmitoyl-ACP (n-C16:0ACP) <=> acyl carrier protein + Palmitoyl-CoA (n-C16:0CoA)  (cytosol)
   Genes: SAG0348_RS119790 or WP_001044781.1

11. stearyl-ACP[acyl-carrier-protein] transferase (STCOATA), EC 2.3.1.180
   Coenzyme A + Octadecanoyl-ACP (n-C18:0ACP) <=> acyl carrier protein + Stearoyl-CoA (n-C18:0CoA)  (cytosol)
   Genes: SAG0348_RS119790 or WP_001044781.1

12. tetradecanoyl-ACP[acyl-carrier-protein] transferase (TDCOATA), EC 2.3.1.180
   Coenzyme A + Myristoyl-ACP (n-C14:0ACP) <=> acyl carrier protein + Tetradecanoyl-CoA (n-C14:0CoA)  (cytosol)
   Genes: WP_001044781.1 or SAG0348_RS119790

13. myristoyl-1-acylglycerol-3-phosphate O-acyltransferase (ACOAAGPAT140), EC 2.3.1.51
   1-tetradecanoyl-sn-glycerol 3-phosphate + Tetradecanoyl-CoA (n-C14:0CoA) => Coenzyme A + 1,2-ditetradecanoyl-sn-glycerol 3-phosphate  (cytosol)
   Genes: SAG0348_RS116190

14. CDP-diacylglycerol synthetase (n-C14:0) (DASYN140), EC 2.7.7.41
   CTP + proton + 1,2-ditetradecanoyl-sn-glycerol 3-phosphate => CDP-1,2-ditetradecanoylglycerol + Diphosphate  (cytosol)
   Genes: WP_000664683.1 or SAG0348_RS112655

15. Phosphatidylglycerol synthase (n-C14:0) (PGSA140), EC 2.7.8.5
   CDP-1,2-ditetradecanoylglycerol + Glycerol 3-phosphate => CMP + proton + Phosphatidylglycerophosphate (ditetradecanoyl, n-C14:0)  (cytosol)
   Genes: SAG0348_RS115575 or WP_000239224.1

16. phosphatidylglycerol phosphate phosphatase (n-C14:0) (PGPP140), EC 3.1.3.27
   Water + Phosphatidylglycerophosphate (ditetradecanoyl, n-C14:0) => Phosphatidylglycerol (ditetradecanoyl, n-C14:0) + hydrogenphosphate  (cytosol)
   Genes: SAG0348_RS113400

17. myristoyl-cardiolipin synthase (CLPNS140), EC 2.7.8.-
   2 Phosphatidylglycerol (ditetradecanoyl, n-C14:0) <=> cardiolipin (tetratetradecanoyl, n-C14:0) + Glycerol  (cytosol)
   Genes: SAG0348_RS111805

18. palmitoyl-cardiolipin synthase (CLPNS160), EC 2.7.8.-
   2 Phosphatidylglycerol (dihexadecanoyl, n-C16:0) <=> cardiolipin (tetrahexadecanoyl, n-C16:0) + Glycerol  (cytosol)
   Genes: SAG0348_RS111805

19. stearoyl-cardiolipin synthase (CLPNS180), EC 2.7.8.-
   2 Phosphatidylglycerol (dioctadecanoyl, n-C18:0) <=> cardiolipin (tetraoctadecanoyl, n-C18:0) + Glycerol  (cytosol)
   Genes: SAG0348_RS111805

20. anteisopentadecanoyl-cardiolipin synthase (CLPNSAI15), EC 2.7.8.-
   2 Phosphatidylglycerol (12-methyl-tetradecanoyl, anteiso-C15) <=> cardiolipin (12-methyl-tetradecanoyl, anteiso-C15) + Glycerol  (cytosol)
   Genes: SAG0348_RS111805

21. anteisoheptadecanoyl-cardiolipin synthase (CLPNSAI17), EC 2.7.8.-
   2 Phosphatidylglycerol (14-methyl-hexadecanoyl, anteiso-C17) <=> cardiolipin (14-methyl-hexadecanoyl, anteiso-C17) + Glycerol  (cytosol)
   Genes: SAG0348_RS111805

22. isotetradecanoyl-cardiolipin synthase (CLPNSI14), EC 2.7.8.-
   2 Phosphatidylglycerol (12-methyltridecanoyl, iso-C14) <=> cardiolipin (12-methyl-tridecanoyl, iso-C14) + Glycerol  (cytosol)
   Genes: SAG0348_RS111805

23. isopentadecanoyl-cardiolipin synthase (CLPNSI15), EC 2.7.8.-
   2 Phosphatidylglycerol (13-methyltetradecanoyl, iso-C15) <=> cardiolipin (13-methyl-tetradecanoyl, iso-C15) + Glycerol  (cytosol)
   Genes: SAG0348_RS111805

24. isohexadecanoyl-cardiolipin synthase (CLPNSI16), EC 2.7.8.-
   2 Phosphatidylglycerol (14-methylpentadecanoyl, iso-C16) <=> cardiolipin (14-methyl-pentadecanoyl, iso-C16) + Glycerol  (cytosol)
   Genes: SAG0348_RS111805

25. isoheptadecanoyl-cardiolipin synthase (CLPNSI17), EC 2.7.8.-
   2 Phosphatidylglycerol (15-methyl-hexadecanoyl, iso-C17) <=> cardiolipin (15-methyl-hexadecanoyl, iso-C17) + Glycerol  (cytosol)
   Genes: SAG0348_RS111805

26. Glycerol dehydrogenase (GLYCDx), EC 1.1.1.6
   Glycerol + Nicotinamide adenine dinucleotide => glycerone + proton + Nicotinamide adenine dinucleotide - reduced  (cytosol)
   Genes: (QOR44_RS01865 or SAG0348_RS120310 or QOR44_RS09470 or SAG0348_RS118720) or (QOR44_RS01865 or QOR44_RS09470 or SAG0348_RS118720 or SAG0348_RS120310)

27. Glycerol Kinase (GLYK), EC 2.7.1.30
   ATP + Glycerol => ADP + Glycerol 3-phosphate + proton  (cytosol)
   Genes: SAG0348_RS118430 or glpK

28. glycerol-3-phosphate acyltransferase (C12:0) (G3PAT120), EC 2.3.1.15
   Dodecanoyl-ACP (n-C12:0ACP) + Glycerol 3-phosphate => 1-acyl-sn-glycerol 3-phosphate(2-) + acyl carrier protein  (cytosol)
   Genes: WP_001021324.1 or (SAG0348_RS111300 and SAG0348_RS114625)

29. 1-tetradecanoyl-sn-glycerol 3-phosphate O-acyltransferase (n-C12:0) (AGPAT120), EC 2.3.1.51
   1-acyl-sn-glycerol 3-phosphate(2-) + Dodecanoyl-ACP (n-C12:0ACP) => acyl carrier protein + 1,2-didodecanoyl-sn-glycerol 3-phosphate  (cytosol)
   Genes: SAG0348_RS116190

30. CDP-diacylglycerol synthetase (n-C12:0) (DASYN120), EC 2.7.7.41
   CTP + proton + 1,2-didodecanoyl-sn-glycerol 3-phosphate => CDP-1,2-didodecanoylglycerol + Diphosphate  (cytosol)
   Genes: SAG0348_RS112655 or WP_000664683.1

31. Phosphatidylglycerol synthase (n-C12:0) (PGSA120), EC 2.7.8.5
   CDP-1,2-didodecanoylglycerol + Glycerol 3-phosphate => CMP + proton + Phosphatidylglycerophosphate (didodecanoyl, n-C12:0)  (cytosol)
   Genes: SAG0348_RS115575 or WP_000239224.1

32. phosphatidylglycerol phosphate phosphatase (n-C14:0) (PGPP120), EC 3.1.3.27
   Water + Phosphatidylglycerophosphate (didodecanoyl, n-C12:0) => Phosphatidylglycerol (didodecanoyl, n-C12:0) + hydrogenphosphate  (cytosol)
   Genes: SAG0348_RS113400

33. glycerol-3-phosphate acyltransferase (C14:0) (G3PAT140), EC 2.3.1.15
   Glycerol 3-phosphate + Myristoyl-ACP (n-C14:0ACP) => 1-tetradecanoyl-sn-glycerol 3-phosphate + acyl carrier protein  (cytosol)
   Genes: WP_001021324.1 or (SAG0348_RS111300 and SAG0348_RS114625)

34. 1-tetradecanoyl-sn-glycerol 3-phosphate O-acyltransferase (n-C14:0) (AGPAT140), EC 2.3.1.51
   1-tetradecanoyl-sn-glycerol 3-phosphate + Myristoyl-ACP (n-C14:0ACP) => acyl carrier protein + 1,2-ditetradecanoyl-sn-glycerol 3-phosphate  (cytosol)
   Genes: SAG0348_RS116190

35. glycerol-3-phosphate acyltransferase (C14:1) (G3PAT141), EC 2.3.1.15
   Glycerol 3-phosphate + cis-tetradec-7-enoyl-[acyl-carrier protein] (n-C14:1) => 1-tetradec-7-enoyl-sn-glycerol 3-phosphate + acyl carrier protein  (cytosol)
   Genes: WP_001021324.1 or (SAG0348_RS114625 and SAG0348_RS111300)

36. 1-tetradec-7-enoyl-sn-glycerol 3-phosphate O-acyltransferase (n-C14:1) (AGPAT141), EC 2.3.1.51
   1-tetradec-7-enoyl-sn-glycerol 3-phosphate + cis-tetradec-7-enoyl-[acyl-carrier protein] (n-C14:1) => acyl carrier protein + 1,2-ditetradec-7-enoyl-sn-glycerol 3-phosphate  (cytosol)
   Genes: SAG0348_RS116190

37. CDP-diacylglycerol synthetase (n-C14:1) (DASYN141), EC 2.7.7.41
   CTP + proton + 1,2-ditetradec-7-enoyl-sn-glycerol 3-phosphate => CDP-1,2-ditetradec-7-enoylglycerol + Diphosphate  (cytosol)
   Genes: SAG0348_RS112655 or WP_000664683.1

38. Phosphatidylglycerol synthase (n-C14:1) (PGSA141), EC 2.7.8.5
   CDP-1,2-ditetradec-7-enoylglycerol + Glycerol 3-phosphate => CMP + proton + Phosphatidylglycerophosphate (ditetradec-7-enoyl, n-C14:1)  (cytosol)
   Genes: SAG0348_RS115575 or WP_000239224.1

39. phosphatidylglycerol phosphate phosphatase (n-C14:1) (PGPP141), EC 3.1.3.27
   Water + Phosphatidylglycerophosphate (ditetradec-7-enoyl, n-C14:1) => Phosphatidylglycerol (ditetradec-7-enoyl, n-C14:1) + hydrogenphosphate  (cytosol)
   Genes: SAG0348_RS113400

40. glycerol-3-phosphate acyltransferase (C16:0) (G3PAT160), EC 2.3.1.15
   Glycerol 3-phosphate + Palmitoyl-ACP (n-C16:0ACP) => 1-hexadecanoyl-sn-glycerol 3-phosphate + acyl carrier protein  (cytosol)
   Genes: WP_001021324.1 or (SAG0348_RS114625 and SAG0348_RS111300)

41. palmitoyl-1-acylglycerol-3-phosphate O-acyltransferase (ACOAAGPAT160), EC 2.3.1.51
   1-hexadecanoyl-sn-glycerol 3-phosphate + Palmitoyl-CoA (n-C16:0CoA) => Coenzyme A + 1,2-dihexadecanoyl-sn-glycerol 3-phosphate  (cytosol)
   Genes: SAG0348_RS116190

42. CDP-diacylglycerol synthetase (n-C16:0) (DASYN160), EC 2.7.7.41
   CTP + proton + 1,2-dihexadecanoyl-sn-glycerol 3-phosphate => CDP-1,2-dihexadecanoylglycerol + Diphosphate  (cytosol)
   Genes: WP_000664683.1 or SAG0348_RS112655

43. Phosphatidylglycerol synthase (n-C16:0) (PGSA160), EC 2.7.8.5
   CDP-1,2-dihexadecanoylglycerol + Glycerol 3-phosphate => CMP + proton + Phosphatidylglycerophosphate (dihexadecanoyl, n-C16:0)  (cytosol)
   Genes: SAG0348_RS115575 or WP_000239224.1

44. phosphatidylglycerol phosphate phosphatase (n-C16:0) (PGPP160), EC 3.1.3.27
   Water + Phosphatidylglycerophosphate (dihexadecanoyl, n-C16:0) => Phosphatidylglycerol (dihexadecanoyl, n-C16:0) + hydrogenphosphate  (cytosol)
   Genes: SAG0348_RS113400

45. 1-hexadecanoyl-sn-glycerol 3-phosphate O-acyltransferase (n-C16:0) (AGPAT160), EC 2.3.1.51
   1-hexadecanoyl-sn-glycerol 3-phosphate + Palmitoyl-ACP (n-C16:0ACP) => acyl carrier protein + 1,2-dihexadecanoyl-sn-glycerol 3-phosphate  (cytosol)
   Genes: SAG0348_RS116190

46. glycerol-3-phosphate acyltransferase (C16:1) (G3PAT161), EC 2.3.1.15
   Glycerol 3-phosphate + cis-hexadec-9-enoyl-[acyl-carrier protein] (n-C16:1) => 1-hexadec-9-enoyl-sn-glycerol 3-phosphate + acyl carrier protein  (cytosol)
   Genes: WP_001021324.1 or (SAG0348_RS114625 and SAG0348_RS111300)

47. 1-hexadec-7-enoyl-sn-glycerol 3-phosphate O-acyltransferase (n-C16:1) (AGPAT161), EC 2.3.1.51
   1-hexadec-9-enoyl-sn-glycerol 3-phosphate + cis-hexadec-9-enoyl-[acyl-carrier protein] (n-C16:1) => acyl carrier protein + 1,2-dihexadec-9-enoyl-sn-glycerol 3-phosphate  (cytosol)
   Genes: SAG0348_RS116190

48. CDP-diacylglycerol synthetase (n-C16:1) (DASYN161), EC 2.7.7.41
   CTP + proton + 1,2-dihexadec-9-enoyl-sn-glycerol 3-phosphate => CDP-1,2-dihexadec-9-enoylglycerol + Diphosphate  (cytosol)
   Genes: WP_000664683.1 or SAG0348_RS112655

49. Phosphatidylglycerol synthase (n-C16:1) (PGSA161), EC 2.7.8.5
   CDP-1,2-dihexadec-9-enoylglycerol + Glycerol 3-phosphate => CMP + proton + Phosphatidylglycerophosphate (dihexadec-9-enoyl, n-C16:1)  (cytosol)
   Genes: SAG0348_RS115575 or WP_000239224.1

50. phosphatidylglycerol phosphate phosphatase (n-C16:1) (PGPP161), EC 3.1.3.27
   Water + Phosphatidylglycerophosphate (dihexadec-9-enoyl, n-C16:1) => Phosphatidylglycerol (dihexadec-9-enoyl, n-C16:1) + hydrogenphosphate  (cytosol)
   Genes: SAG0348_RS113400

51. glycerol-3-phosphate acyltransferase (C18:0) (G3PAT180), EC 2.3.1.15
   Glycerol 3-phosphate + Octadecanoyl-ACP (n-C18:0ACP) => 1-octadecanoyl-sn-glycerol 3-phosphate + acyl carrier protein  (cytosol)
   Genes: WP_001021324.1 or (SAG0348_RS114625 and SAG0348_RS111300)

52. stearoyl-1-acylglycerol-3-phosphate O-acyltransferase (ACOAAGPAT180), EC 2.3.1.51
   1-octadecanoyl-sn-glycerol 3-phosphate + Stearoyl-CoA (n-C18:0CoA) => Coenzyme A + 1,2-dioctadecanoyl-sn-glycerol 3-phosphate  (cytosol)
   Genes: SAG0348_RS116190

53. CDP-diacylglycerol synthetase (n-C18:0) (DASYN180), EC 2.7.7.41
   CTP + proton + 1,2-dioctadecanoyl-sn-glycerol 3-phosphate => CDP-1,2-dioctadecanoylglycerol + Diphosphate  (cytosol)
   Genes: SAG0348_RS112655 or WP_000664683.1

54. Phosphatidylglycerol synthase (n-C18:0) (PGSA180), EC 2.7.8.5
   CDP-1,2-dioctadecanoylglycerol + Glycerol 3-phosphate => CMP + proton + Phosphatidylglycerophosphate (dioctadecanoyl, n-C18:0)  (cytosol)
   Genes: WP_000239224.1 or SAG0348_RS115575

55. phosphatidylglycerol phosphate phosphatase (n-C18:0) (PGPP180), EC 3.1.3.27
   Water + Phosphatidylglycerophosphate (dioctadecanoyl, n-C18:0) => Phosphatidylglycerol (dioctadecanoyl, n-C18:0) + hydrogenphosphate  (cytosol)
   Genes: SAG0348_RS113400

56. Phosphatidylserine syntase (n-C18:0) (PSSA180), EC 2.7.8.8
   CDP-1,2-dioctadecanoylglycerol + L-serine => CMP + proton + phosphatidylserine (dioctadecanoyl, n-C18:0)  (cytosol)

57. Phosphatidylserine decarboxylase (n-C18:0) (PSD180), EC 4.1.1.65
   proton + phosphatidylserine (dioctadecanoyl, n-C18:0) => Carbon dioxide + phosphatidylethanolamine (dioctadecanoyl, n-C18:0)  (cytosol)

58. Phosphatidate phosphatase (n-C18:0) (PAPA180), EC 3.1.3.4
   Water + 1,2-dioctadecanoyl-sn-glycerol 3-phosphate => 1,2-Diacyl-sn-glycerol (dioctadecanoyl, n-C18:0) + hydrogenphosphate  (cytosol)

59. diacylglycerol kinase (n-C18:0) (DAGK180), EC 2.7.1.107
   1,2-Diacyl-sn-glycerol (dioctadecanoyl, n-C18:0) + ATP => ADP + proton + 1,2-dioctadecanoyl-sn-glycerol 3-phosphate  (cytosol)
   Genes: SAG0348_RS119620 or WP_000833762.1 or WP_000177414.1 or WP_000744293.1

60. 1-octadecanoyl-sn-glycerol 3-phosphate O-acyltransferase (n-C18:0) (AGPAT180), EC 2.3.1.51
   1-octadecanoyl-sn-glycerol 3-phosphate + Octadecanoyl-ACP (n-C18:0ACP) => acyl carrier protein + 1,2-dioctadecanoyl-sn-glycerol 3-phosphate  (cytosol)
   Genes: SAG0348_RS116190

61. glycerol-3-phosphate acyltransferase (C18:1) (G3PAT181), EC 2.3.1.15
   Glycerol 3-phosphate + cis-octadec-11-enoyl-[acyl-carrier protein] (n-C18:1) => 1-octadec-11-enoyl-sn-glycerol 3-phosphate + acyl carrier protein  (cytosol)
   Genes: WP_001021324.1 or (SAG0348_RS114625 and SAG0348_RS111300)

62. 1-octadec-7-enoyl-sn-glycerol 3-phosphate O-acyltransferase (n-C18:1) (AGPAT181), EC 2.3.1.51
   1-octadec-11-enoyl-sn-glycerol 3-phosphate + cis-octadec-11-enoyl-[acyl-carrier protein] (n-C18:1) => acyl carrier protein + 1,2-dioctadec-11-enoyl-sn-glycerol 3-phosphate  (cytosol)
   Genes: SAG0348_RS116190

63. CDP-diacylglycerol synthetase (n-C18:1) (DASYN181), EC 2.7.7.41
   CTP + proton + 1,2-dioctadec-11-enoyl-sn-glycerol 3-phosphate => CDP-1,2-dioctadec-11-enoylglycerol + Diphosphate  (cytosol)
   Genes: WP_000664683.1 or SAG0348_RS112655

64. Phosphatidylglycerol synthase (n-C18:1) (PGSA181), EC 2.7.8.5
   CDP-1,2-dioctadec-11-enoylglycerol + Glycerol 3-phosphate => CMP + proton + Phosphatidylglycerophosphate (dioctadec-11-enoyl, n-C18:1)  (cytosol)
   Genes: SAG0348_RS115575 or WP_000239224.1

65. phosphatidylglycerol phosphate phosphatase (n-C18:1) (PGPP181), EC 3.1.3.27
   Water + Phosphatidylglycerophosphate (dioctadec-11-enoyl, n-C18:1) => Phosphatidylglycerol (dioctadec-11-enoyl, n-C18:1) + hydrogenphosphate  (cytosol)
   Genes: SAG0348_RS113400

66. anteisopentadecanoyl-glycerol-3-phosphate O-acyltransferase (G3PATAI15), EC 2.3.1.15
   fa4coa,Anteiso-C15:0 CoA Anteisopentadecanoyl-CoA + Glycerol 3-phosphate + proton => 1-anteisopentadecanoyl-sn-glycerol 3-phosphate (12-methyl-tetradecanoyl, anteiso-C15) + Coenzyme A  (cytosol)
   Genes: WP_001021324.1 or (SAG0348_RS114625 and SAG0348_RS111300)

67. anteisopentadecanoyl-1-acylglycerol-3-phosphate O-acyltransferase (ACOAAGPATAI15), EC 2.3.1.51
   1-anteisopentadecanoyl-sn-glycerol 3-phosphate (12-methyl-tetradecanoyl, anteiso-C15) + fa4coa,Anteiso-C15:0 CoA Anteisopentadecanoyl-CoA => Coenzyme A + proton + 1,2-dianteisopentadecanoyl-sn-glycerol 3-phosphate (12-methyl-tetradecanoyl, anteiso-C15)  (cytosol)
   Genes: SAG0348_RS116190

68. anteisopentadecanoyl-phosphatidate cytidylyltransferase (DASYNAI15), EC 2.7.7.41
   CTP + proton + 1,2-dianteisopentadecanoyl-sn-glycerol 3-phosphate (12-methyl-tetradecanoyl, anteiso-C15) => CDP-1,2-dianteisopentadecanoylglycerol (12-methyl-tetradecanoyl, anteiso-C15) + Diphosphate  (cytosol)
   Genes: WP_000664683.1 or SAG0348_RS112655

69. anteisopentadecanoyl-CDPdiacylglycerolsn-glycerol-3-phosphate 3-phosphatidyltransferase (PGSAAI15), EC 2.7.8.5
   CDP-1,2-dianteisopentadecanoylglycerol (12-methyl-tetradecanoyl, anteiso-C15) + Glycerol 3-phosphate => CMP + proton + Phosphatidylglycerophosphate (12-methyl-tetradecanoyl, anteiso-C15)  (cytosol)
   Genes: SAG0348_RS115575 or WP_000239224.1

70. anteisopentadecanoyl-Phosphatidylglycerophosphate phosphohydrolase (PGPPAI15), EC 3.1.3.27
   Water + Phosphatidylglycerophosphate (12-methyl-tetradecanoyl, anteiso-C15) => Phosphatidylglycerol (12-methyl-tetradecanoyl, anteiso-C15) + hydrogenphosphate  (cytosol)
   Genes: SAG0348_RS113400

71. anteisoheptadecanoyl-glycerol-3-phosphate O-acyltransferase (G3PATAI17), EC 2.3.1.15
   fa12coa,Anteiso-C17:0 CoA Anteisoheptadecanoyl-CoA + Glycerol 3-phosphate => 1-anteisoheptadecanoyl-sn-glycerol 3-phosphate (14-methyl-hexadecanoyl, anteiso-C17) + Coenzyme A  (cytosol)
   Genes: WP_001021324.1 or (SAG0348_RS114625 and SAG0348_RS111300)

72. anteisoheptadecanoyl-1-acylglycerol-3-phosphate O-acyltransferase (ACOAAGPATAI17), EC 2.3.1.51
   1-anteisoheptadecanoyl-sn-glycerol 3-phosphate (14-methyl-hexadecanoyl, anteiso-C17) + fa12coa,Anteiso-C17:0 CoA Anteisoheptadecanoyl-CoA => Coenzyme A + 1,2-dianteisoheptadecanoyl-sn-glycerol 3-phosphate (14-methyl-hexadecanoyl, anteiso-C17)  (cytosol)
   Genes: SAG0348_RS116190

73. anteisoheptadecanoyl-phosphatidate cytidylyltransferase (DASYNAI17), EC 2.7.7.41
   CTP + proton + 1,2-dianteisoheptadecanoyl-sn-glycerol 3-phosphate (14-methyl-hexadecanoyl, anteiso-C17) => CDP-1,2-dianteisoheptadecanoylglycerol (14-methyl-hexadecanoyl, anteiso-C17) + Diphosphate  (cytosol)
   Genes: WP_000664683.1 or SAG0348_RS112655

74. anteisoheptadecanoyl-CDPdiacylglycerolsn-glycerol-3-phosphate 3-phosphatidyltransferase (PGSAAI17), EC 2.7.8.5
   CDP-1,2-dianteisoheptadecanoylglycerol (14-methyl-hexadecanoyl, anteiso-C17) + Glycerol 3-phosphate => CMP + proton + Phosphatidylglycerophosphate (14-methyl-hexadecanoyl, anteiso-C17)  (cytosol)
   Genes: SAG0348_RS115575 or WP_000239224.1

75. anteisoheptadecanoyl-Phosphatidylglycerophosphate phosphohydrolase (PGPPAI17), EC 3.1.3.27
   Water + Phosphatidylglycerophosphate (14-methyl-hexadecanoyl, anteiso-C17) => Phosphatidylglycerol (14-methyl-hexadecanoyl, anteiso-C17) + hydrogenphosphate  (cytosol)
   Genes: SAG0348_RS113400

76. anteisoheptadecanoyl-CDPdiacylglycerol-serine O-phosphatidyltransferase (PSSAAI17), EC 2.7.8.8
   CDP-1,2-dianteisoheptadecanoylglycerol (14-methyl-hexadecanoyl, anteiso-C17) + L-serine => CMP + proton + Phosphatidylserine (14-methyl-hexadecanoyl, anteiso-C17)  (cytosol)

77. anteisoheptadecanoyl-phosphatidylserine decarboxylase (PSDAI17), EC 4.1.1.65
   proton + Phosphatidylserine (14-methyl-hexadecanoyl, anteiso-C17) => Carbon dioxide + Phosphatidylethanolamine (14-methyl-hexadecanoyl, anteiso-C17)  (cytosol)

78. anteisoheptadecanoyl-phosphatidic acid phosphatase (PAAI17P), EC 3.1.3.4
   Water + 1,2-dianteisoheptadecanoyl-sn-glycerol 3-phosphate (14-methyl-hexadecanoyl, anteiso-C17) => 1,2-Dianteisoheptadecanoyl-sn-glycerol + hydrogenphosphate  (cytosol)

79. anteisoheptadecanoyl-UDP-glucosyltransferase (monoglucosyl) (AIHDUDPMG)
   1,2-Dianteisoheptadecanoyl-sn-glycerol + UDPglucose <=> proton + Monoglucosyl-1,2 dianteisoheptadecanoylglycerol + UDP  (cytosol)

80. anteisoheptadecanoyl-UDP-glucosyltransferase (diglucosyl) (AIHDUPDG)
   Monoglucosyl-1,2 dianteisoheptadecanoylglycerol + UDPglucose <=> Diglucosyl-1,2 dianteisoheptadecanoylglycerol + proton + UDP  (cytosol)

81. anteisoheptadecanoyl-Diacylglycerol kinase (IAHDGK), EC 2.7.1.107
   1,2-Dianteisoheptadecanoyl-sn-glycerol + ATP => ADP + proton + 1,2-dianteisoheptadecanoyl-sn-glycerol 3-phosphate (14-methyl-hexadecanoyl, anteiso-C17)  (cytosol)
   Genes: WP_000744293.1 or WP_000177414.1 or SAG0348_RS119620 or WP_000833762.1

82. isotetradecanoyl-glycerol-3-phosphate O-acyltransferase (G3PATI14), EC 2.3.1.15
   Glycerol 3-phosphate + proton + fa1coa,Iso-C14:0 CoA Isotetradecanoyl-CoA => 1-isotetradecanoyl-sn-glycerol 3-phosphate (12-methyl-tridecanoyl, iso-C14) + Coenzyme A  (cytosol)
   Genes: WP_001021324.1 or (SAG0348_RS114625 and SAG0348_RS111300)

83. isotetradecanoyl-1-acylglycerol-3-phosphate O-acyltransferase (ACOAAGPATI14), EC 2.3.1.51
   1-isotetradecanoyl-sn-glycerol 3-phosphate (12-methyl-tridecanoyl, iso-C14) + fa1coa,Iso-C14:0 CoA Isotetradecanoyl-CoA => Coenzyme A + proton + 1,2-diisotetradecanoyl-sn-glycerol 3-phosphate (12-methyl-tridecanoyl, iso-C14)  (cytosol)
   Genes: SAG0348_RS116190

84. isotetradecanoyl-phosphatidate cytidylyltransferase (DASYNI14), EC 2.7.7.41
   CTP + proton + 1,2-diisotetradecanoyl-sn-glycerol 3-phosphate (12-methyl-tridecanoyl, iso-C14) => CDP-1,2-diisotetradecanoylglycerol (12-methyl-tridecanoyl, iso-C14) + Diphosphate  (cytosol)
   Genes: SAG0348_RS112655 or WP_000664683.1

85. isotetradecanoyl-CDPdiacylglycerolsn-glycerol-3-phosphate 3-phosphatidyltransferase (PGSAI14), EC 2.7.8.5
   CDP-1,2-diisotetradecanoylglycerol (12-methyl-tridecanoyl, iso-C14) + Glycerol 3-phosphate => CMP + proton + Phosphatidylglycerophosphate (12-methyltridecanoyl, iso-C14)  (cytosol)
   Genes: SAG0348_RS115575 or WP_000239224.1

86. isotetradecanoyl-Phosphatidylglycerophosphate phosphohydrolase (PGPPI14), EC 3.1.3.27
   Water + Phosphatidylglycerophosphate (12-methyltridecanoyl, iso-C14) => Phosphatidylglycerol (12-methyltridecanoyl, iso-C14) + hydrogenphosphate  (cytosol)
   Genes: SAG0348_RS113400

87. isopentadecanoyl-glycerol-3-phosphate O-acyltransferase (G3PATI15), EC 2.3.1.15
   Glycerol 3-phosphate + proton + fa3coa,Iso-C15:0 CoA Isopentadecanoyl-CoA => 1-isopentadecanoyl-sn-glycerol 3-phosphate (13-methyl-tetradecanoyl, iso-C15) + Coenzyme A  (cytosol)
   Genes: WP_001021324.1 or (SAG0348_RS111300 and SAG0348_RS114625)

88. isopentadecanoyl-1-acylglycerol-3-phosphate O-acyltransferase (ACOAAGPATI15), EC 2.3.1.51
   1-isopentadecanoyl-sn-glycerol 3-phosphate (13-methyl-tetradecanoyl, iso-C15) + fa3coa,Iso-C15:0 CoA Isopentadecanoyl-CoA => Coenzyme A + proton + 1,2-diisopentadecanoyl-sn-glycerol 3-phosphate (13-methyl-tetradecanoyl, iso-C15)  (cytosol)
   Genes: SAG0348_RS116190

89. isopentadecanoyl-phosphatidate cytidylyltransferase (DASYNI15), EC 2.7.7.41
   CTP + proton + 1,2-diisopentadecanoyl-sn-glycerol 3-phosphate (13-methyl-tetradecanoyl, iso-C15) => CDP-1,2-diisopentadecanoylglycerol (13-methyl-tetradecanoyl, iso-C15) + Diphosphate  (cytosol)
   Genes: SAG0348_RS112655 or WP_000664683.1

90. isopentadecanoyl-CDPdiacylglycerolsn-glycerol-3-phosphate 3-phosphatidyltransferase (PGSAI15), EC 2.7.8.5
   CDP-1,2-diisopentadecanoylglycerol (13-methyl-tetradecanoyl, iso-C15) + Glycerol 3-phosphate => CMP + proton + Phosphatidylglycerophosphate (13-methyltetradecanoyl, iso-C15)  (cytosol)
   Genes: SAG0348_RS115575 or WP_000239224.1

91. isopentadecanoyl-Phosphatidylglycerophosphate phosphohydrolase (PGPPI15), EC 3.1.3.27
   Water + Phosphatidylglycerophosphate (13-methyltetradecanoyl, iso-C15) => Phosphatidylglycerol (13-methyltetradecanoyl, iso-C15) + hydrogenphosphate  (cytosol)
   Genes: SAG0348_RS113400

92. isohexadecanoyl-glycerol-3-phosphate O-acyltransferase (G3PATI16), EC 2.3.1.15
   Glycerol 3-phosphate + proton + fa6coa,Iso-C16:0 CoA Isohexadecanoyl-CoA => 1-isohexadecanoyl-sn-glycerol 3-phosphate (14-methyl-pentadecanoyl, iso-C16) + Coenzyme A  (cytosol)
   Genes: WP_001021324.1 or (SAG0348_RS114625 and SAG0348_RS111300)

93. isohexadecanoyl-1-acylglycerol-3-phosphate O-acyltransferase (ACOAAGPATI16), EC 2.3.1.51
   1-isohexadecanoyl-sn-glycerol 3-phosphate (14-methyl-pentadecanoyl, iso-C16) + fa6coa,Iso-C16:0 CoA Isohexadecanoyl-CoA => Coenzyme A + proton + 1,2-diisohexadecanoyl-sn-glycerol 3-phosphate (14-methyl-pentadecanoyl, iso-C16)  (cytosol)
   Genes: SAG0348_RS116190

94. isohexadecanoyl-phosphatidate cytidylyltransferase (DASYNI16), EC 2.7.7.41
   CTP + proton + 1,2-diisohexadecanoyl-sn-glycerol 3-phosphate (14-methyl-pentadecanoyl, iso-C16) => CDP-1,2-diisohexadecanoylglycerol (14-methyl-pentadecanoyl, iso-C16) + Diphosphate  (cytosol)
   Genes: SAG0348_RS112655 or WP_000664683.1

95. isohexadecanoyl-CDPdiacylglycerolsn-glycerol-3-phosphate 3-phosphatidyltransferase (PGSAI16), EC 2.7.8.5
   CDP-1,2-diisohexadecanoylglycerol (14-methyl-pentadecanoyl, iso-C16) + Glycerol 3-phosphate => CMP + proton + Phosphatidylglycerophosphate (14-methylpentadecanoyl, iso-C16)  (cytosol)
   Genes: SAG0348_RS115575 or WP_000239224.1

96. isohexadecanoyl-Phosphatidylglycerophosphate phosphohydrolase (PGPPI16), EC 3.1.3.27
   Water + Phosphatidylglycerophosphate (14-methylpentadecanoyl, iso-C16) => Phosphatidylglycerol (14-methylpentadecanoyl, iso-C16) + hydrogenphosphate  (cytosol)
   Genes: SAG0348_RS113400

97. isoheptadecanoyl-glycerol-3-phosphate O-acyltransferase (G3PATI17), EC 2.3.1.15
   Glycerol 3-phosphate + fa11coa, Iso-C17:0 CoA Isoheptadecanoyl-CoA => 1-isoheptadecanoyl-sn-glycerol 3-phosphate (15-methyl-hexadecanoyl, iso-C17) + Coenzyme A  (cytosol)
   Genes: WP_001021324.1 or (SAG0348_RS111300 and SAG0348_RS114625)

98. isoheptadecanoyl-1-acylglycerol-3-phosphate O-acyltransferase (ACOAAGPATI17), EC 2.3.1.51
   1-isoheptadecanoyl-sn-glycerol 3-phosphate (15-methyl-hexadecanoyl, iso-C17) + fa11coa, Iso-C17:0 CoA Isoheptadecanoyl-CoA => Coenzyme A + 1,2-diisoheptadecanoyl-sn-glycerol 3-phosphate (15-methyl-hexadecanoyl, iso-C17)  (cytosol)
   Genes: SAG0348_RS116190

99. isoheptadecanoyl-phosphatidate cytidylyltransferase (DASYNI17), EC 2.7.7.41
   CTP + proton + 1,2-diisoheptadecanoyl-sn-glycerol 3-phosphate (15-methyl-hexadecanoyl, iso-C17) => CDP-1,2-diisoheptadecanoylglycerol (15-methyl-hexadecanoyl, iso-C17) + Diphosphate  (cytosol)
   Genes: WP_000664683.1 or SAG0348_RS112655

100. isoheptadecanoyl-CDPdiacylglycerolsn-glycerol-3-phosphate 3-phosphatidyltransferase (PGSAI17), EC 2.7.8.5
   CDP-1,2-diisoheptadecanoylglycerol (15-methyl-hexadecanoyl, iso-C17) + Glycerol 3-phosphate => CMP + proton + Phosphatidylglycerophosphate (15-methyl-hexadecanoyl, iso-C17)  (cytosol)
   Genes: WP_000239224.1 or SAG0348_RS115575

101. isoheptadecanoyl-Phosphatidylglycerophosphate phosphohydrolase (PGPPI17), EC 3.1.3.27
   Water + Phosphatidylglycerophosphate (15-methyl-hexadecanoyl, iso-C17) => Phosphatidylglycerol (15-methyl-hexadecanoyl, iso-C17) + hydrogenphosphate  (cytosol)
   Genes: SAG0348_RS113400

102. isoheptadecanoyl-CDPdiacylglycerol-serine O-phosphatidyltransferase (PSSAI17), EC 2.7.8.8
   CDP-1,2-diisoheptadecanoylglycerol (15-methyl-hexadecanoyl, iso-C17) + L-serine => CMP + proton + Phosphatidylserine (15-methyl-hexadecanoyl, iso-C17)  (cytosol)

103. isoheptadecanoyl-phosphatidylserine decarboxylase (PSDI17), EC 4.1.1.65
   proton + Phosphatidylserine (15-methyl-hexadecanoyl, iso-C17) => Carbon dioxide + Phosphatidylethanolamine (15-methyl-hexadecanoyl, iso-C17)  (cytosol)

104. isoheptadecanoyl-phosphatidic acid phosphatase (PAI17P), EC 3.1.3.4
   Water + 1,2-diisoheptadecanoyl-sn-glycerol 3-phosphate (15-methyl-hexadecanoyl, iso-C17) => 1,2-Diisoheptadecanoyl-sn-glycerol + hydrogenphosphate  (cytosol)

105. isoheptadecanoyl-Diacylglycerol kinase (IHDGK), EC 2.7.1.107
   1,2-Diisoheptadecanoyl-sn-glycerol + ATP => ADP + proton + 1,2-diisoheptadecanoyl-sn-glycerol 3-phosphate (15-methyl-hexadecanoyl, iso-C17)  (cytosol)
   Genes: WP_000744293.1 or WP_000177414.1 or WP_000833762.1 or SAG0348_RS119620

106. glycerol-3-phosphate cytidylyltransferase (G3PCT), EC 2.7.7.39
   CTP + Glycerol 3-phosphate + proton => CDPglycerol + Diphosphate  (cytosol)

107. Glycerol-3-Phosphate Dehydrogenase (NAD) (G3PD1), EC 1.1.1.94
   Glycerol 3-phosphate + Nicotinamide adenine dinucleotide <=> Dihydroxyacetone phosphate + proton + Nicotinamide adenine dinucleotide - reduced  (cytosol)
   Genes: SAG0348_RS120090 or SAG0348_RS120090

108. glycerol-3-phosphate dehydrogenase (NADP) (G3PD2), EC 1.1.1.94
   Glycerol 3-phosphate + Nicotinamide adenine dinucleotide phosphate => Dihydroxyacetone phosphate + proton + Nicotinamide adenine dinucleotide phosphate - reduced  (cytosol)
   Genes: SAG0348_RS120090 or SAG0348_RS120090

109. glycerol 3 phosphate oxidase (G3PO), EC 1.1.3.21
   Glycerol 3-phosphate + O2 => Dihydroxyacetone phosphate + Hydrogen peroxide  (cytosol)
   Genes: glpO or SAG0348_RS118435

110. CTP:D-fructose-6-phosphate 1-phosphotransferase (CTPF6PT)
   CTP + D-Fructose 6-phosphate <=> CDP + D-Fructose 1,6-bisphosphate + proton  (cytosol)
   Genes: SAG0348_RS112790

111. diacylglycerol kinase (n-C12:0) (DAGK120), EC 2.7.1.107
   1,2-Diacyl-sn-glycerol (didodecanoyl, n-C12:0) + ATP => ADP + proton + 1,2-didodecanoyl-sn-glycerol 3-phosphate  (cytosol)
   Genes: WP_000177414.1 or WP_000744293.1 or SAG0348_RS119620 or WP_000833762.1

112. diacylglycerol kinase (n-C14:0) (DAGK140), EC 2.7.1.107
   1,2-Diacyl-sn-glycerol (ditetradecanoyl, n-C14:0) + ATP => ADP + proton + 1,2-ditetradecanoyl-sn-glycerol 3-phosphate  (cytosol)
   Genes: WP_000744293.1 or WP_000177414.1 or SAG0348_RS119620 or WP_000833762.1

113. diacylglycerol kinase (n-C14:1) (DAGK141), EC 2.7.1.107
   1,2-Diacyl-sn-glycerol (ditetradec-7-enoyl, n-C14:1) + ATP => ADP + proton + 1,2-ditetradec-7-enoyl-sn-glycerol 3-phosphate  (cytosol)
   Genes: WP_000744293.1 or WP_000177414.1 or WP_000833762.1 or SAG0348_RS119620

114. diacylglycerol kinase (n-C16:0) (DAGK160), EC 2.7.1.107
   1,2-Diacyl-sn-glycerol (dihexadecanoyl, n-C16:0) + ATP => ADP + proton + 1,2-dihexadecanoyl-sn-glycerol 3-phosphate  (cytosol)
   Genes: WP_000177414.1 or WP_000744293.1 or SAG0348_RS119620 or WP_000833762.1

115. diacylglycerol kinase (n-C16:1) (DAGK161), EC 2.7.1.107
   1,2-Diacyl-sn-glycerol (dihexadec-9-enoyl, n-C16:1) + ATP => ADP + proton + 1,2-dihexadec-9-enoyl-sn-glycerol 3-phosphate  (cytosol)
   Genes: WP_000177414.1 or WP_000744293.1 or WP_000833762.1 or SAG0348_RS119620

116. diacylglycerol kinase (n-C18:1) (DAGK181), EC 2.7.1.107
   1,2-Diacyl-sn-glycerol (dioctadec-11-enoyl, n-C18:1) + ATP => ADP + proton + 1,2-dioctadec-11-enoyl-sn-glycerol 3-phosphate  (cytosol)
   Genes: WP_000177414.1 or WP_000744293.1 or SAG0348_RS119620 or WP_000833762.1

117. Ethanolamine-Phosphate Cytidylyltransferase (EPCTX), EC 2.7.7.14
   (2-Aminoethyl)phosphonate + CTP + proton => CMP-2-aminoethylphosphonate + Diphosphate  (cytosol)
   Genes: SAG0348_RS113645

118. Glycerophosphodiester Phosphodiesterase (Glycerophosphocholine) (GPDDA1), EC 3.1.4.2, 3.1.4.46
   sn-Glycero-3-phosphocholine + Water => Choline + Glycerol 3-phosphate + proton  (cytosol)
   Genes: SAG0348_RS117240 or WP_001878659.1

119. Choline dehydrogenase (NADP) (CHOLDH)
   Choline + Nicotinamide adenine dinucleotide phosphate <=> betaine aldehyde + proton + Nicotinamide adenine dinucleotide phosphate - reduced  (cytosol)
   Genes: SAG0348_RS114780 or SAG0348_RS114785 or QOR44_RS07990

120. Choline Kinase (CHOLK), EC 2.7.1.32
   ATP + Choline => ADP + choline phosphate(1-) + proton  (cytosol)
   Genes: SAG0348_RS118285 or WP_000659719.1

121. Glycerophosphodiester phosphodiesterase (Glycerophosphoethanolamine) (GPDDA2), EC 3.1.4.46
   sn-Glycero-3-phosphoethanolamine + Water => Ethanolamine + Glycerol 3-phosphate + proton  (cytosol)
   Genes: SAG0348_RS117240 or WP_001878659.1

122. Glycerophosphodiester phosphodiesterase (Glycerophosphoglycerol) (GPDDA4), EC 3.1.4.46
   Glycerophosphoglycerol + Water => Glycerol 3-phosphate + Glycerol + proton  (cytosol)
   Genes: WP_001878659.1 or SAG0348_RS117240

123. anteisopentadecanoyl-Diacylglycerol kinase (IAPDGK), EC 2.7.1.107
   1,2-Dianteisopentadecanoyl-sn-glycerol + ATP => ADP + proton + 1,2-dianteisopentadecanoyl-sn-glycerol 3-phosphate (12-methyl-tetradecanoyl, anteiso-C15)  (cytosol)
   Genes: SAG0348_RS119620 or WP_000833762.1 or WP_000744293.1 or WP_000177414.1

124. isohexadecanoyl-Diacylglycerol kinase (IHXDGK), EC 2.7.1.107
   1,2-Diisohexadecanoyl-sn-glycerol + ATP => ADP + proton + 1,2-diisohexadecanoyl-sn-glycerol 3-phosphate (14-methyl-pentadecanoyl, iso-C16)  (cytosol)
   Genes: WP_000177414.1 or WP_000744293.1 or WP_000833762.1 or SAG0348_RS119620

125. isopentadecanoyl-Diacylglycerol kinase (IPDGK), EC 2.7.1.107
   1,2-Diisopentadecanoyl-sn-glycerol + ATP => ADP + proton + 1,2-diisopentadecanoyl-sn-glycerol 3-phosphate (13-methyl-tetradecanoyl, iso-C15)  (cytosol)
   Genes: SAG0348_RS119620 or WP_000833762.1 or WP_000177414.1 or WP_000744293.1

126. isotetradecanoyl-Diacylglycerol kinase (ITDGK), EC 2.7.1.107
   1,2-Diisotetradecanoyl-sn-glycerol + ATP => ADP + proton + 1,2-diisotetradecanoyl-sn-glycerol 3-phosphate (12-methyl-tridecanoyl, iso-C14)  (cytosol)
   Genes: WP_000833762.1 or SAG0348_RS119620 or WP_000177414.1 or WP_000744293.1

127. Lysolecithin 2,3-acylmutase (LPCHOL23AM)
   2-Acyl-Sn-Glycero-3-Phosphocholine <=> lysophosphatidylcholine  (cytosol)
   Genes: glmM or SAG0348_RS116790

128. CTP:N-methylethanolamine-phosphate cytidylyltransferase (MEAPCT)
   N-methylethanolaminium phosphate(1-) + CTP + proton <=> CDP-N-methylethanolamine + Diphosphate  (cytosol)
   Genes: SAG0348_RS117820 or WP_001865311.1

129. Phosphoethanolamine Cytidyltransferase (PETHCT), EC 2.7.7.14
   CTP + O-phosphonatoethanaminium(1-) + proton => CDP-ethanolamine(1-) + Diphosphate  (cytosol)
   Genes: SAG0348_RS113645

130. Alkyl Acylglycerol Phosphoethanolamine Transferase (AGLPET)
   1-alkyl 2-acylglycerol + CDP-ethanolamine(1-) + proton => 1-alkyl 2-acylglycerol 3-phosphoethanolamine + CMP + Water  (cytosol)
   Genes: mraY or SAG0348_RS118505